# O-Antigen nucleotide sugar biosynthesis - Listeria monocytogenes SLCC2540 (serotype 3b)
KEGG pathway lmot00541
Organism: Listeria monocytogenes SLCC2540 (serotype 3b) (Prokaryotes > Bacteria > Bacilli > Listeria)
Derived from the reference map by orthology, which does not show that the pathway is active here.
Class: Metabolism > Glycan biosynthesis and metabolism

[dTDP-L-Rha biosynthesis, Glc-1P => dTDP-L-Rha (module M00793, complete in this genome)]
Step 1: D-Glucose 1-phosphate => dTDP-glucose. dTTP + D-Glucose 1-phosphate <=> Diphosphate + dTDP-glucose (R02328, EC 2.7.7.24). Catalysed by glucose-1-phosphate thymidylyltransferase: rfbA (LMOSLCC2540_1078).
Step 2: dTDP-glucose => dTDP-4-oxo-6-deoxy-D-glucose. dTDP-glucose <=> dTDP-4-oxo-6-deoxy-D-glucose + H2O (R06513, EC 4.2.1.46). Catalysed by dTDP-glucose 4,6-dehydratase: rfbB (LMOSLCC2540_1080).
Step 3: dTDP-4-oxo-6-deoxy-D-glucose <=> dTDP-4-dehydro-beta-L-rhamnose (R06514, EC 5.1.3.13). Catalysed by dTDP-4-dehydrorhamnose 3,5-epimerase: rfbC (LMOSLCC2540_1079).
Step 4: dTDP-4-dehydro-beta-L-rhamnose => dTDP-L-rhamnose. dTDP-L-rhamnose + NADP+ <=> dTDP-4-dehydro-beta-L-rhamnose + NADPH + H+ (R02777, EC 1.1.1.133). Catalysed by dTDP-4-dehydrorhamnose reductase: rfbD (LMOSLCC2540_1081).

[Further reactions]
- UDP-N-acetyl-alpha-D-glucosamine <=> UDP-N-acetyl-D-mannosamine (R00420, EC 5.1.3.14). Catalysed by UDP-N-acetylglucosamine 2-epimerase (non-hydrolysing): mnaA (LMOSLCC2540_2570).
- D-Glucose 1-phosphate <=> UDP-glucose. UTP + D-Glucose 1-phosphate <=> Diphosphate + UDP-glucose (R00289, EC 2.7.7.9). Catalysed by UTP--glucose-1-phosphate uridylyltransferase: galU (LMOSLCC2540_1074).
- N-Acetyl-alpha-D-glucosamine 1-phosphate => UDP-N-acetyl-alpha-D-glucosamine. UTP + N-Acetyl-alpha-D-glucosamine 1-phosphate <=> Diphosphate + UDP-N-acetyl-alpha-D-glucosamine (R00416, EC 2.7.7.23). Catalysed by bifunctional UDP-N-acetylglucosamine pyrophosphorylase / glucosamine-1-phosphate N-acetyltransferase: gcaD (LMOSLCC2540_0201).

[Modules complete in this genome]
- dTDP-L-Rha biosynthesis, Glc-1P => dTDP-L-Rha (M00793)
